Caprolactam degradation - Mycobacterium sp. VKM Ac-1817D
KEGG pathway myv00930
Organism: Mycobacterium sp. VKM Ac-1817D (Prokaryotes > Bacteria > Actinomycetota > Mycobacterium)
Projected from a reference pathway through KEGG orthologs, so not all of it need apply to this organism.
Class: Metabolism > Xenobiotics biodegradation and metabolism

[Reactions]
- Cyclohexanone => epsilon-Caprolactone. Cyclohexanone + Oxygen + NADPH + H+ <=> epsilon-Caprolactone + NADP+ + H2O (R02231, EC 1.14.13.22). Catalysed by cyclohexanone monooxygenase: G155_12075, G155_06310.
- epsilon-Caprolactone => 6-Hydroxyhexanoic acid. epsilon-Caprolactone + H2O <=> 6-Hydroxyhexanoic acid (R03751, EC 3.1.1.17, 3.1.1.83). Catalysed by gluconolactonase: G155_15445; epsilon-lactone hydrolase: G155_24430, G155_10735.
- Adipyl-CoA => 5-Carboxy-2-pentenoyl-CoA. Adipyl-CoA + FAD <=> 5-Carboxy-2-pentenoyl-CoA + FADH2 (R06943, EC 1.3.99.-). Catalysed by acyl-CoA dehydrogenase: G155_10620.
- 5-Carboxy-2-pentenoyl-CoA => (3S)-3-Hydroxyadipyl-CoA. 5-Carboxy-2-pentenoyl-CoA + H2O <=> (3S)-3-Hydroxyadipyl-CoA (R06942, EC 4.2.1.17). Catalysed by enoyl-CoA hydratase: G155_22985, G155_20175, G155_14235, G155_11180; 3-hydroxyacyl-CoA dehydrogenase / enoyl-CoA hydratase / 3-hydroxybutyryl-CoA epimerase: G155_05695.
- (3S)-3-Hydroxyadipyl-CoA => 3-Oxoadipyl-CoA. (3S)-3-Hydroxyadipyl-CoA + NAD+ <=> 3-Oxoadipyl-CoA + NADH + H+ (R06941, EC 1.1.1.35). Catalysed by 3-hydroxyacyl-CoA dehydrogenase: G155_00535; 3-hydroxyacyl-CoA dehydrogenase / enoyl-CoA hydratase / 3-hydroxybutyryl-CoA epimerase: G155_05695.
- Cyclohexane => Cyclohexanol. Cyclohexane + Oxygen + NADH + H+ <=> Cyclohexanol + NAD+ + H2O (R06945, EC 1.14.15.3). Catalysed by alkane 1-monooxygenase: G155_09390.
